One subsystem of 1639133.19 (emmamglass/ProbioticsAndWomensHealth), a genome-scale metabolic model of Citrobacter portucalensis: 6 reactions and 13 genes.
The model file names no subsystems; reactions are grouped by the subsystem or pathway that their identifiers have in BiGG, VMH, KEGG or MetaCyc, so a group may be only a fragment of its pathway.
The model names genes by KEGG entries, such as dia:Dtpsy_1592. These are probably homologs, not this organism's own genes.

1. cis-1,3-Dichloropropene chlorohydrolase, EC 3.8.1.5
   cis-1,3-Dichloropropene + H2O ⇌ H+ + Cl- + cis-3-Chloro-2-propene-1-ol  (cytosol)
   Genes: dia:Dtpsy_1592

2. 1,2-Dichloroethane halidohydrolase, EC 3.8.1.5
   Dutch liquid + H2O ⇌ 2-Chloroethanol + H+ + Cl-  (cytosol)
   Genes: dia:Dtpsy_1592

3. trans-1,3-Dichloropropene chlorohydrolase, EC 3.8.1.5
   trans-1,3-Dichloropropene + H2O ⇌ trans-3-Chloro-2-propene-1-ol + H+ + Cl-  (cytosol)
   Genes: dia:Dtpsy_1592

4. 2-Chloroethanol:Cytochrome C Oxidoreductase, EC 1.1.2.8
   Pyrroloquinoline-quinone + 2-Chloroethanol → 2-Chloroethanal + PQQH2  (cytosol)
   Genes: sacg:FDZ84_00605

5. cis-3-Chloro-2-propene-1-ol:NAD+ oxidoreductase, EC 1.1.1.1
   cis-3-Chloro-2-propene-1-ol + NAD ⇌ cis-3-Chloroallyl aldehyde + NADH + H+  (cytosol)
   Genes: snz:DC008_01095 or hya:HY04AAS1_1631 or cpot:FOB25_22285 or cif:AL515_02150 or trb:HB776_05105 or cyo:CD187_11385 or atu:Atu1595 or cpot:FOB25_12115 or reh:H16_B1699

6. Reduced Ferredoxin:Acetylene Oxidoreductase (Atp-Hydrolysing), EC 1.18.6.1
   Ethyne + H2O + ATP + H+ + Reducedferredoxin ⇌ Ethylene + ADP + Phosphate + Oxidizedferredoxin  (cytosol)
   Genes: mka:MK1416 or metf:CFE53_03355

Genes: snz:DC008_01095, hya:HY04AAS1_1631, cpot:FOB25_22285, cif:AL515_02150, trb:HB776_05105, cyo:CD187_11385, atu:Atu1595, cpot:FOB25_12115, reh:H16_B1699, dia:Dtpsy_1592, mka:MK1416, metf:CFE53_03355, sacg:FDZ84_00605

Subsystem: Chloroalkane and chloroalkene degradation